One subsystem of MegaModel for ASV00007 from 2 GCFs (ModelSEED/ProjectNotebooks), a genome-scale metabolic model of Akkermansia muciniphila ATCC BAA-835: 3 reactions and 4 genes.
The model file names no subsystems; reactions are grouped by the subsystem or pathway that their identifiers have in BiGG, VMH, KEGG or MetaCyc, so a group may be only a fragment of its pathway.

1. UTP-Glucose-1-Phosphate Uridylyltransferase, EC 2.7.7.9
   D-Glucose 1-phosphate + H+ + UTP <-> Diphosphate + UDPglucose  (cytosol)
   Genes: 349741.23.peg.2062

2. Raffinose galactohydrolase, EC 3.2.1.22
   Raffinose + H2O -> Sucrose + D-Galactose  (cytosol)
   Genes: 349741.23.peg.1011 or 349741.23.peg.1401

3. Galactokinase, EC 2.7.1.6
   D-Galactose + ATP -> D-galactopyranose 1-phosphate + ADP + H+  (cytosol)
   Genes: 349741.23.peg.1146

Genes: 349741.23.peg.1146, 349741.23.peg.2062, 349741.23.peg.1011, 349741.23.peg.1401

Subsystem: Galactose metabolism